AGORA2 Escherichia coli 1827 70: Vitamin A metabolism
Organism: Escherichia coli 1827 70
6 reactions and 13 genes.

- NAD+ + All-trans-Retinol <-> H+ + NADH + All-trans-Retinal in the cytosol. Retinol Dehydrogenase (All-Trans) (EC 1.1.1.1, 1.1.1.105), encoded by EC182770_RS09945 or EC182770_RS11110 or EC182770_RS04620 or EC182770_RS23050 or EC182770_RS12095 or WP_001362455.1 or EC182770_RS13675 or WP_001058802.1 or WP_000645192.1.
- H2O + NAD+ + All-trans-Retinal -> 2 H+ + NADH + all-trans-retinoate in the cytosol. Retinal Dehydrogenase (EC 1.2.1.36), encoded by EC182770_RS10600.
- All-trans-Retinol <-> 11-cis-retinol in the cytosol. Retinol Isomerase (11-Cis) (EC 5.2.1.7), encoded by WP_001216325.1.
- Palmitoyl-CoA (n-C16:0CoA) + 11-cis-retinol <-> 11-Cis-Retinyl-Palmitate + CoA in the cytosol. Long-Chain-Alcohol O-Fatty-Acyltransferase (EC 2.3.1.75, 2.3.1.76, 2.3.1.135), encoded by EC182770_RS20575 or WP_000086722.1.
- Acyl coenzyme A + All-trans-Retinol <-> Retinyl Ester + CoA + H+ in the cytosol. Acyl-CoA:retinol O-acyltransferase, encoded by WP_000086722.1 or EC182770_RS20575.
- 9-cis-Retinal + H2O + NAD+ <-> 9-cis-retinoate + 2 H+ + NADH in the cytosol. retinal:NAD+ oxidoreductase, encoded by EC182770_RS10600.

Genes: EC182770_RS20575, WP_000086722.1, EC182770_RS10600, EC182770_RS09945, EC182770_RS11110, EC182770_RS04620, EC182770_RS23050, EC182770_RS12095, WP_001362455.1, EC182770_RS13675, WP_001058802.1, WP_000645192.1, WP_001216325.1